One subsystem of 218538.0 (lanl/friendlyNets), a genome-scale metabolic model of Dialister invisus: 6 reactions and 2 genes.
The model file names no subsystems; reactions are grouped by the subsystem or pathway that their identifiers have in BiGG, VMH, KEGG or MetaCyc, so a group may be only a fragment of its pathway.

- (S)-Hydroxydecanoyl-CoA <-> (2E)-Decenoyl-CoA + H2O in the cytosol. (S)-Hydroxydecanoyl-CoA hydro-lyase (EC 4.2.1.17, 4.2.1.74), encoded by MBF1130048.1 or MBF1129915.1.
- (S)-3-Hydroxydodecanoyl-CoA <-> H2O + (2E)-Dodecenoyl-CoA in the cytosol. (S)-3-Hydroxydodecanoyl-CoA hydro-lyase (EC 4.2.1.17, 4.2.1.74), encoded by MBF1130048.1 or MBF1129915.1.
- (S)-3-Hydroxyhexadecanoyl-CoA <-> (2E)-Hexadecenoyl-CoA + H2O in the cytosol. (S)-3-Hydroxyhexadecanoyl-CoA hydro-lyase (EC 4.2.1.17, 4.2.1.74), encoded by MBF1130048.1 or MBF1129915.1.
- (S)-Hydroxyoctanoyl-CoA <-> H2O + (2E)-Octenoyl-CoA in the cytosol. (S)-Hydroxyoctanoyl-CoA hydro-lyase (EC 4.2.1.17, 4.2.1.74), encoded by MBF1130048.1 or MBF1129915.1.
- (S)-3-Hydroxytetradecanoyl-CoA <-> (2E)-Tetradecenoyl-CoA + H2O in the cytosol. (S)-3-Hydroxytetradecanoyl-CoA hydro-lyase (EC 4.2.1.17, 4.2.1.74), encoded by MBF1130048.1 or MBF1129915.1.
- (S)-Hydroxyhexanoyl-CoA <-> H2O + (2E)-Hexenoyl-CoA in the cytosol. (S)-Hydroxyhexanoyl-CoA hydro-lyase (EC 4.2.1.-, 4.2.1.17, 4.2.1.74), encoded by MBF1130048.1 or MBF1129915.1.

Genes: MBF1130048.1, MBF1129915.1

Subsystem: Fatty acid elongation